777.26 (emmamglass/PATHGENN): genome-scale metabolic model of Coxiella burnetii
File 777.26.sbml in the GitHub repository emmamglass/PATHGENN.

The model has 932 reactions, 1027 metabolites and 611 genes. Metabolites by compartment: cytosol 982, extracellular 45.
The model file names no subsystems; reactions are grouped by the subsystem or pathway that their identifiers have in BiGG, VMH, KEGG or MetaCyc, so a group may be only a fragment of its pathway.

Subsystems (reactions, genes):
- Reactions with no subsystem: 73, 83
- Purine metabolism: 63, 61
- Pyrimidine metabolism: 56, 38
- Exchange and demand reactions: 46, 0
- Transport: 39, 0
- Fatty acid biosynthesis: 34, 21
- Glycolysis / Gluconeogenesis: 22, 31
- Porphyrin and chlorophyll metabolism: 21, 20
- Metabolism of xenobiotics by cytochrome P450: 20, 4
- Ubiquinone and other terpenoid-quinone biosynthesis: 20, 14
- Valine, leucine and isoleucine degradation: 19, 14
- Glycine, serine and threonine metabolism: 18, 24
- Lipopolysaccharide biosynthesis: 17, 19
- Phenylalanine, tyrosine and tryptophan biosynthesis: 17, 18
- Alanine, aspartate and glutamate metabolism: 17, 19
- Glycerophospholipid metabolism: 17, 13
- Arginine and proline metabolism: 16, 12
- Cysteine and methionine metabolism: 15, 13
- Nicotinate and nicotinamide metabolism: 15, 18
- Folate biosynthesis: 15, 11
- One carbon pool by folate: 14, 11
- Fatty acid elongation: 13, 5
- Citrate cycle (TCA cycle): 13, 14
- Pentose phosphate pathway: 12, 13
- Fructose and mannose metabolism: 11, 12
- Amino sugar and nucleotide sugar metabolism: 11, 12
- Pantothenate and CoA biosynthesis: 10, 7
- Lysine biosynthesis: 10, 12
- Thiamine metabolism: 9, 6
- Methane metabolism: 9, 12
- Steroid biosynthesis: 9, 3
- Fatty Acid Degradation: 9, 10
- Terpenoid backbone biosynthesis: 9, 8
- Chlorocyclohexane and chlorobenzene degradation: 9, 3
- Vitamin B6 metabolism: 9, 8
- Phenylalanine metabolism: 8, 9
- Riboflavin metabolism: 8, 7
- Drug metabolism - other enzymes: 8, 10
- Propanoate metabolism: 7, 6
- Pyruvate metabolism: 7, 7
- Biotin metabolism: 7, 7
- Peptidoglycan biosynthesis: 6, 9
- Galactose metabolism: 6, 4
- Glutathione metabolism: 6, 6
- Selenocompound metabolism: 5, 15
- Starch and sucrose metabolism: 5, 8
- Chloroalkane and chloroalkene degradation: 5, 5
- Glyoxylate and dicarboxylate metabolism: 5, 11
- Pentose and glucuronate interconversions: 5, 6
- beta-Alanine metabolism: 5, 6
- Tryptophan metabolism: 5, 5
- Streptomycin biosynthesis: 5, 7
- C5-Branched dibasic acid metabolism: 5, 6
- Sulfur metabolism: 4, 8
- Drug metabolism - cytochrome P450: 4, 4
- D-Glutamine and D-glutamate metabolism: 4, 5
- Lysine degradation: 4, 4
- Taurine and hypotaurine metabolism: 3, 4
- Inositol phosphate metabolism: 3, 3
- D-Alanine metabolism: 3, 4
- fatty acid beta-oxidation II (peroxisome): 3, 4
- Aminobenzoate degradation: 3, 3
- Ether lipid metabolism: 3, 3
- Geraniol degradation: 3, 3
- Biosynthesis of unsaturated fatty acids: 3, 5
- Histidine metabolism: 3, 2
- Naphthalene degradation: 2, 2
- Retinol metabolism: 2, 3
- Aminoacyl-tRNA biosynthesis: 2, 3
- Cyanoamino acid metabolism: 2, 1
- Phenylpropanoid biosynthesis: 2, 2
- Benzoate degradation: 2, 2
- Nitrogen metabolism: 2, 4
- Limonene and pinene degradation: 2, 2
- molybdenum cofactor biosynthesis: 2, 3
- Butanoate metabolism: 2, 2
- Carbon fixation in photosynthetic organisms: 2, 2
- Fluorobenzoate degradation: 2, 1
- Toluene degradation: 2, 1
- nitrogen fixation II (flavodoxin): 2, 0
- Tyrosine metabolism: 1, 2
- Lipoic acid metabolism: 1, 1
- pyruvate fermentation to acetate and lactate I: 1, 9
- Ascorbate and aldarate metabolism: 1, 1
- Polyketide sugar unit biosynthesis: 1, 2
- superpathway of cytosolic glycolysis (plants), pyruvate dehydrogenase and TCA cycle: 1, 3
- N-Glycan biosynthesis: 1, 4
- unsaturated, even numbered fatty acid beta-oxidation: 1, 1
- Sphingolipid metabolism: 1, 1
- Steroid hormone biosynthesis: 1, 1
- Valine, leucine and isoleucine biosynthesis: 1, 1
- Kdo transfer to lipid IVA III (Chlamydia): 1, 3
- cyanate degradation: 1, 1
- Butirosin and neomycin biosynthesis: 1, 1
- Biosynthesis of 12-, 14- and 16-membered macrolides: 1, 1
- Biosynthesis of vancomycin group antibiotics: 1, 1
- Glycosphingolipid biosynthesis - ganglio series: 1, 1
- Biosynthesis of type II polyketide products: 1, 1
- Biosynthesis of ansamycins: 1, 1
- Glycerolipid metabolism: 1, 1
- Styrene degradation: 1, 1
- glycerol degradation V: 1, 1
- beta-alanine biosynthesis II: 1, 1
- superpathway of seleno-compound metabolism: 1, 2
- Synthesis and degradation of ketone bodies: 1, 1
- enterobacterial common antigen biosynthesis: 1, 2
- Biosynthesis of siderophore group nonribosomal peptides: 1, 1
- sulfide oxidation III (persulfide dioxygenase): 1, 1
- S-methyl-5'-thioadenosine degradation III: 1, 1
- superpathway of (Kdo)2-lipid A biosynthesis: 1, 1
- Penicillin and cephalosporin biosynthesis: 1, 1
- L-leucine degradation I: 1, 0
- nitrite-dependent anaerobic methane oxidation: 1, 0
- iron reduction and absorption: 1, 0
- L-lysine biosynthesis I: 1, 0
- L-arginine degradation V (arginine deiminase pathway): 1, 0

Biomass reaction Biomass Reaction: 0.4 Protein biosynthesis + 0.15 RNA transcription + 0.05 DNA replication + 0.05 Lipid + 0.2 Cofactor Pool + 20 H2O + 20 ATP => Biomass + 20 ADP + 20 Phosphate